Cardiolipin Biosynthesis CL(18:4(6Z,9Z,12Z,15Z)/18:4(6Z,9Z,12Z,15Z)/16:1(9Z)/18:2(9Z,12Z)) (SMP0220055, PW221748)

Organism: Homo sapiens
Category: Metabolite Pathway / Metabolic

Description:
Cardiolipin (CL) is an important component of the inner mitochondrial membrane where it constitutes about 20% of the total lipid composition. It is essential for the optimal function of numerous enzymes that are involved in mitochondrial energy metabolism (Wikipedia). Cardiolipin biosynthesis occurs mainly in the mitochondria, but there also exists an alternative synthesis route for CDP-diacylglycerol that takes place in the endoplasmic reticulum. This second route may supplement this pathway. All membrane-localized enzymes are coloured dark green in the image. First, dihydroxyacetone phosphate (or glycerone phosphate) from glycolysis is used by the cytosolic enzyme glycerol-3-phosphate dehydrogenase [NAD(+)] to synthesize sn-glycerol 3-phosphate. Second, the mitochondrial outer membrane enzyme glycerol-3-phosphate acyltransferase esterifies an acyl-group to the sn-1 position of sn-glycerol 3-phosphate to form 1-acyl-sn-glycerol 3-phosphate (lysophosphatidic acid or LPA). Third, the enzyme 1-acyl-sn-glycerol-3-phosphate acyltransferase converts LPA into phosphatidic acid (PA or 1,2-diacyl-sn-glycerol 3-phosphate) by esterifying an acyl-group to the sn-2 position of the glycerol backbone. PA is then transferred to the inner mitochondrial membrane to continue cardiolipin synthesis. Fourth, magnesium-dependent phosphatidate cytidylyltransferase catalyzes the conversion of PA into CDP-diacylglycerol. Fifth, CDP-diacylglycerol--glycerol-3-phosphate 3-phosphatidyltransferase synthesizes phosphatidylglycerophosphate (PGP). Sixth, phosphatidylglycerophosphatase and protein-tyrosine phosphatase dephosphorylates PGP to form phosphatidylglycerol (PG). Last, cardiolipin synthase catalyzes the synthesis of cardiolipin by transferring a phosphatidyl group from a second CDP-diacylglycerol to PG. It requires a divalent metal cation cofactor.

Reactions among these elements:
1. Dihydroxyacetone phosphate + NADH => Glycerol 3-phosphate + NAD; catalyst: Glycerol-3-phosphate dehydrogenase [NAD(+)], cytoplasmic (GPD1)
2. Stearidonoyl-CoA + Glycerol 3-phosphate => Coenzyme A + LysoPA(18:4(6Z,9Z,12Z,15Z)/0:0); catalyst: Glycerol-3-phosphate acyltransferase (GPAM)
3. LysoPA(18:4(6Z,9Z,12Z,15Z)/0:0) + Stearidonoyl-CoA => Coenzyme A + PA(18:4(6Z,9Z,12Z,15Z)/18:4(6Z,9Z,12Z,15Z)); catalyst: 1-Acyl-sn-glycerol-3-phosphate acyltransferase epsilon

Proteins:
Glycerol-3-phosphate dehydrogenase [NAD(+)], cytoplasmic (GPD1, P21695); 1-Acyl-sn-glycerol-3-phosphate acyltransferase epsilon (AGPAT5, Q9NUQ2); Phosphatidate cytidylyltransferase 2 (CDS2, O95674); CDP-diacylglycerol--glycerol-3-phosphate 3-phosphatidyltransferase, mitochondrial (PGS1, Q32NB8); Phosphatidylglycerophosphatase and protein-tyrosine phosphatase 1 (PTPMT1, Q8WUK0); Cardiolipin synthase (CRLS1, Q9UJA2); Glycerol-3-phosphate acyltransferase

Genes in the diagram:
GPAM

Metabolites:
CDP-DG(16:1(9Z)/18:2(9Z,12Z)); Coenzyme A; Cytidine monophosphate; Cytidine triphosphate; Dihydroxyacetone phosphate; Glycerol 3-phosphate; Hydrogen Ion; LysoPA(18:4(6Z,9Z,12Z,15Z)/0:0); NAD; NADH; PA(18:4(6Z,9Z,12Z,15Z)/18:4(6Z,9Z,12Z,15Z)); PG(16:0/16:0); Phosphate; Pyrophosphate; Stearidonoyl-CoA; Water

References:
PMID 16678169, PMID 21173190, PMID 22409430, PMID 18238778, PMID 16460752, PMID 24549054, PMID 7772607, PMID 14702039, PMID 17974005